AGORA2 Streptococcus pneumoniae SPN061370: Valine, leucine, and isoleucine metabolism
Organism: Streptococcus pneumoniae SPN061370
22 reactions and 12 genes.

reaction | equation | compartment | EC | gene rule | PMID
dihydroxy-acid dehydratase (2,3-dihydroxy-3-methylbutanoate) | (R)-2,3-Dihydroxy-3-methylbutanoate → 3-methyl-2-oxobutanoate + Water | cytosol | 4.2.1.9 | 869801.3.1195.peg | -
3-methyl-2-oxobutanoate synthase | 3-Carboxy-3-hydroxy-4-methylpentanoate + Coenzyme A + proton ⇌ 3-methyl-2-oxobutanoate + Acetyl-CoA + Water | cytosol | 2.3.3.13, 4.1.3.12 | 869801.3.2050.peg | -
Valine Transaminase | 2-Oxoglutarate + L-valine ⇌ 3-methyl-2-oxobutanoate + L-glutamate | cytosol | 2.6.1.42, 2.6.1.6 | 869801.3.1331_18.peg | -
Isoleucine Transaminase | 2-Oxoglutarate + L-isoleucine ⇌ 3-methyl-2-oxopentanoate + L-glutamate | cytosol | 2.6.1.42 | 869801.3.1331_18.peg | -
2-oxoisovalerate dehydrogenase (acylating; 3-methyl-2-oxopentanoate) | 3-methyl-2-oxopentanoate + Coenzyme A + Nicotinamide adenine dinucleotide → 2-methylbutanoyl-CoA(4-) + Carbon dioxide + Nicotinamide adenine dinucleotide - reduced | cytosol | 1.2.1.25 | - | -
Leucine Transaminase | 2-Oxoglutarate + L-leucine ⇌ 4-methyl-2-oxopentanoate + L-glutamate | cytosol | 2.6.1.42, 2.6.1.6, 2.6.1.67 | 869801.3.1331_18.peg | -
2-oxoisovalerate dehydrogenase (acylating; 4-methyl-2-oxopentaoate) | 4-methyl-2-oxopentanoate + Coenzyme A + Nicotinamide adenine dinucleotide ⇌ Carbon dioxide + Isovaleryl-CoA + Nicotinamide adenine dinucleotide - reduced | cytosol | 1.2.1.25 | - | -
(2R,3S)-3-methylmalate:NAD+ oxidoreductase | D-erythro-3-Methylmalate + Nicotinamide adenine dinucleotide → 2-Oxobutanoate + Carbon dioxide + Nicotinamide adenine dinucleotide - reduced | cytosol | - | 869801.3.2048.peg or 869801.3.2049.peg | -
(S)-2-Aceto-2-hydroxybutanoate pyruvate-lyase (carboxylating) | 2-Oxobutanoate + Hydroxy ethyl Thiamin diphosphate ⇌ (S)-2-Aceto-2-hydroxybutanoate + Thiamine diphosphate | cytosol | 2.2.1.6 | 869801.3.1682_6.peg or 869801.3.1683_7.peg | -
(S)-2-Aceto-2-hydroxybutanoate isomerase | (S)-2-Aceto-2-hydroxybutanoate ⇌ (R)-3-Hydroxy-3-methyl-2-oxopentanoate | cytosol | 1.1.1.86, 5.4.99.3 | SPN061370_RS08665 | -
(R)-2,3-Dihydroxy-3-methylpentanoate:NADP+ oxidoreductase | (R)-2,3-Dihydroxy-3-methylpentanoate + Nicotinamide adenine dinucleotide phosphate ⇌ (R)-3-Hydroxy-3-methyl-2-oxopentanoate + proton + Nicotinamide adenine dinucleotide phosphate - reduced | cytosol | 1.1.1.86 | SPN061370_RS08665 | -
ketol-acid reductoisomerase (2-Acetolactate) | (S)-2-Aceto-2-hydroxybutanoate + proton + Nicotinamide adenine dinucleotide phosphate - reduced ⇌ (R)-2,3-Dihydroxy-3-methylpentanoate + Nicotinamide adenine dinucleotide phosphate | cytosol | 1.1.1.86 | 869801.3.1684.peg | -
Dihydroxy-acid dehydratase (2,3-dihydroxy-3-methylpentanoate) | (R)-2,3-Dihydroxy-3-methylpentanoate → 3-methyl-2-oxopentanoate + Water | cytosol | 4.2.1.9 | 869801.3.1195.peg | -
pyruvatethiamin diphosphate acetaldehydetransferase | proton + Pyruvate + Thiamine diphosphate → Carbon dioxide + Hydroxy ethyl Thiamin diphosphate | cytosol | 2.2.1.6 | SPN061370_RS08655 and SPN061370_RS08660 | -
2-Acetolactate pyruvate-lyase (carboxylating) | (S)-2-Acetolactate + Thiamine diphosphate ⇌ Hydroxy ethyl Thiamin diphosphate + Pyruvate | cytosol | 2.2.1.6 | 869801.3.1682_6.peg or 869801.3.1683_7.peg | -
3-isopropylmalate dehydrogenase (EC 1.1.1.85) | 3-Carboxy-2-hydroxy-4-methylpentanoate + Nicotinamide adenine dinucleotide ⇌ 3-Carboxy-4-methyl-2-oxopentanoate + proton + Nicotinamide adenine dinucleotide - reduced | cytosol | 1.1.1.85 | 869801.3.2048.peg or 869801.3.2049.peg | -
2-Oxo-4-methyl-3-carboxypentanoate decarboxylation | 3-Carboxy-4-methyl-2-oxopentanoate + proton → 4-methyl-2-oxopentanoate + Carbon dioxide | cytosol | 1.1.1.85 | - | -
3-isopropylmalate dehydratase | 3-Carboxy-2-hydroxy-4-methylpentanoate ⇌ 2-Isopropylmaleate + Water | cytosol | 4.2.1.33 | 869801.3.2046_16.peg | -
2-isopropylmalate hydratase | 2-Isopropylmaleate + Water ⇌ 3-Carboxy-3-hydroxy-4-methylpentanoate | cytosol | 4.2.1.33 | 869801.3.2046_16.peg | -
ketol-acid reductoisomerase (2,3-dihydroxy-3-methylbutanoate) | (R)-2,3-Dihydroxy-3-methylbutanoate + Nicotinamide adenine dinucleotide phosphate ⇌ (S)-2-Acetolactate + proton + Nicotinamide adenine dinucleotide phosphate - reduced | cytosol | 1.1.1.86 | 869801.3.1684.peg | -
(S)-2-Acetolactate isomerase | (S)-2-Acetolactate ⇌ 2-Oxo-3-hydroxyisovalerate | cytosol | 5.4.99.3, 1.1.1.86 | 869801.3.1684.peg | -
ketol-acid reductoisomerase (2,3-dihydroxy-3-methylbutanoate) | (R)-2,3-Dihydroxy-3-methylbutanoate + Nicotinamide adenine dinucleotide phosphate ⇌ 2-Oxo-3-hydroxyisovalerate + proton + Nicotinamide adenine dinucleotide phosphate - reduced | cytosol | 1.1.1.86 | 869801.3.1684.peg | -